Lysine degradation in Bifidobacterium dentium (metagenomic species pangenome msp_0570)
Subsystem of Gut microbiome atlas model msp_0570, a genome-scale metabolic model of Bifidobacterium dentium (metagenomic species pangenome msp_0570). It holds 5 reactions.
The model file names no subsystems; reactions are grouped by the subsystem or pathway that their identifiers have in BiGG, VMH, KEGG or MetaCyc, so a group may be only a fragment of its pathway.

1. L-Lysine carboxy-lyase, EC 4.1.1.18
   L-Lysine + H+ => CO2 + Cadaverine  (cytosol)

2. Butanoyl-CoA:acetoacetate CoA-transferase, EC 2.8.3.9
   Butyryl-CoA + Acetoacetate <=> Butyrate + Acetoacetyl-CoA  (cytosol)

3. glutarate-semialdehyde:NAD+ oxidoreductase, EC 1.2.1.20
   H2O + NAD + 5-Oxopentanoate => NADH + 2 H+ + Glutarate  (cytosol)

4. 4-Trimethylammoniobutanal:NAD+ 1-oxidoreductase, EC 1.2.1.3, 1.2.1.47
   H2O + NAD + 4-Trimethylammoniobutanal => NADH + 2 H+ + gamma-butyrobetaine  (cytosol)

5. 5,10-Methylenetetrahydrofolate:glycine hydroxymethyltransferase, EC 2.1.2.1, 4.1.2.-
   Glycine + 4-Trimethylammoniobutanal <=> 3-Hydroxy-N6,N6,N6-trimethyl-L-lysine  (cytosol)